Carbon fixation in photosynthetic organisms in Blautia sp. CAG:237
Subsystem of 1262755.0 (lanl/friendlyNets), a genome-scale metabolic model of Blautia sp. CAG:237. It holds 3 reactions and 5 genes.
The model file names no subsystems; reactions are grouped by the subsystem or pathway that their identifiers have in BiGG, VMH, KEGG or MetaCyc, so a group may be only a fragment of its pathway.

1. Sedoheptulose 1,7-bisphosphate D-glyceraldehyde-3-phosphate-lyase, EC 4.1.2.-, 4.1.2.13
   Sedoheptulose 1,7-bisphosphate ⇌ D-Erythrose4-phosphate + Glycerone-phosphate  (cytosol)
   Genes: CDB78017.1

2. D-Fructose 6-phosphate:D-glyceraldehyde-3-phosphate glycolaldehyde transferase, EC 2.2.1.1
   D-fructose-6-phosphate + Glyceraldehyde3-phosphate ⇌ D-Xylulose5-phosphate + D-Erythrose4-phosphate  (cytosol)
   Genes: CDB78022.1 or CDB76415.1 or CDB76414.1 or CDB78023.1

3. D-fructose-6-phosphate D-erythrose-4-phosphate-lyase (adding phosphate, acetyl-phosphate-forming), EC 4.1.2.22
   6-O-phosphonato-beta-D-fructofuranose + Phosphate → H2O + Acetylphosphate + D-Erythrose4-phosphate  (cytosol)

Genes: CDB78017.1, CDB78022.1, CDB76415.1, CDB76414.1, CDB78023.1